A KEGG organism pathway
Organism: Aeromonas hydrophila subsp. hydrophila ATCC 7966 (Prokaryotes > Bacteria > other Gammaproteobacteria > Aeromonas)
Genes are placed on KEGG's reference pathway by orthology. The organism may not use every step.

Reaction sequence 1:
Step 1: D-Fructose 6-phosphate + D-Glyceraldehyde 3-phosphate <=> D-Erythrose 4-phosphate + D-Xylulose 5-phosphate (R01067, EC 2.2.1.1). Catalysed by transketolase: tkt (AHA_3123).
Step 2: D-Erythrose 4-phosphate + D-Fructose 6-phosphate <=> Sedoheptulose 7-phosphate + D-Glyceraldehyde 3-phosphate. Sedoheptulose 7-phosphate + D-Glyceraldehyde 3-phosphate <=> D-Erythrose 4-phosphate + D-Fructose 6-phosphate (R08575, EC 2.2.1.2). Catalysed by transaldolase: tal (AHA_3140).
Step 3: Sedoheptulose 7-phosphate + D-Glyceraldehyde 3-phosphate <=> D-Ribose 5-phosphate + D-Xylulose 5-phosphate (R01641, EC 2.2.1.1). Catalysed by transketolase: tkt.
Step 4: D-Xylulose 5-phosphate <=> D-Ribulose 5-phosphate. D-Ribulose 5-phosphate <=> D-Xylulose 5-phosphate (R01529, EC 5.1.3.1). Catalysed by ribulose-phosphate 3-epimerase: rpe (AHA_3185).
Step 5: D-Ribulose 5-phosphate <=> D-Ribose 5-phosphate. D-Ribose 5-phosphate <=> D-Ribulose 5-phosphate (R01056, EC 5.3.1.6). Catalysed by ribose 5-phosphate isomerase A: rpiA (AHA_2728).

Reaction sequence 2 (genes listed for only part of it):
Step 1: beta-D-Glucose 6-phosphate => D-Glucono-1,5-lactone 6-phosphate. Reaction R02736 or R10907. No gene is listed for this step.
Step 2: D-Glucono-1,5-lactone 6-phosphate => 6-Phospho-D-gluconate. D-Glucono-1,5-lactone 6-phosphate + H2O <=> 6-Phospho-D-gluconate (R02035, EC 3.1.1.31). Catalysed by 6-phosphogluconolactonase: AHA_3055.
Step 3: 6-Phospho-D-gluconate => D-Ribulose 5-phosphate. Reaction R01528 or R10221. No gene is listed for this step.
Step 4: D-Ribulose 5-phosphate <=> D-Xylulose 5-phosphate. Reaction R01529 (rpe), as in step 4 of reaction sequence 1.
Step 5: From the product of step 3: D-Ribulose 5-phosphate <=> D-Ribose 5-phosphate. Reaction R01056 (rpiA), as in step 5 of reaction sequence 1.
Step 6: D-Ribose 5-phosphate + D-Xylulose 5-phosphate <=> Sedoheptulose 7-phosphate + D-Glyceraldehyde 3-phosphate. Reaction R01641 (tkt), as in step 3 of reaction sequence 1.
Step 7: Sedoheptulose 7-phosphate + D-Glyceraldehyde 3-phosphate <=> D-Erythrose 4-phosphate + D-Fructose 6-phosphate. Reaction R08575 (tal), as in step 2 of reaction sequence 1.
Step 8: D-Erythrose 4-phosphate + D-Xylulose 5-phosphate <=> D-Fructose 6-phosphate + D-Glyceraldehyde 3-phosphate. Reaction R01067 (tkt), as in step 1 of reaction sequence 1.
Step 9: D-Fructose 6-phosphate <=> alpha-D-Glucose 6-phosphate. alpha-D-Glucose 6-phosphate <=> D-Fructose 6-phosphate (R13199, EC 5.3.1.9). Catalysed by glucose-6-phosphate isomerase: pgi (AHA_0154); glucose-6-phosphate isomerase, archaeal: AHA_2345.
Step 10: alpha-D-Glucose 6-phosphate <=> beta-D-Glucose 6-phosphate (R02739, EC 5.3.1.9). Catalysed by glucose-6-phosphate isomerase: pgi; glucose-6-phosphate isomerase, archaeal: AHA_2345.

Reaction sequence 3 (genes listed for only part of it):
Step 1: beta-D-Glucose 6-phosphate => D-Glucono-1,5-lactone 6-phosphate. Reaction R02736. No gene is listed for this step.
Step 2: D-Glucono-1,5-lactone 6-phosphate => 6-Phospho-D-gluconate. Reaction R02035 (AHA_3055), as in step 2 of reaction sequence 2.
Step 3: 6-Phospho-D-gluconate => 2-Dehydro-3-deoxy-6-phospho-D-gluconate. 6-Phospho-D-gluconate <=> 2-Dehydro-3-deoxy-6-phospho-D-gluconate + H2O (R02036, EC 4.2.1.12). Catalysed by phosphogluconate dehydratase: edd (AHA_0288).
Step 4: 2-Dehydro-3-deoxy-6-phospho-D-gluconate <=> D-Glyceraldehyde 3-phosphate + Pyruvate (R05605, EC 4.1.2.14). Catalysed by 2-dehydro-3-deoxyphosphogluconate aldolase / (4S)-4-hydroxy-2-oxoglutarate aldolase: eda (AHA_0289).

Reaction sequence 4 (genes listed for only part of it):
Step 1: D-Ribulose 5-phosphate + Formaldehyde <=> D-arabino-Hex-3-ulose 6-phosphate. Reaction R05338. No gene is listed for this step.
Step 2: D-arabino-Hex-3-ulose 6-phosphate <=> D-Fructose 6-phosphate. Reaction R05339. No gene is listed for this step.
Step 3: D-Fructose 6-phosphate => D-Fructose 1,6-bisphosphate. ATP + D-Fructose 6-phosphate <=> ADP + D-Fructose 1,6-bisphosphate (R00756, EC 2.7.1.11). Catalysed by 6-phosphofructokinase 1: pfkA (AHA_2383).
Step 4: D-Fructose 1,6-bisphosphate <=> D-Glyceraldehyde 3-phosphate. D-Fructose 1,6-bisphosphate <=> Glycerone phosphate + D-Glyceraldehyde 3-phosphate (R01068, EC 4.1.2.13). Catalysed by fructose-bisphosphate aldolase, class II: fbaA (AHA_0782).

Further reactions:
  D-Ribose 5-phosphate <=> 5-Phospho-alpha-D-ribose 1-diphosphate. ATP + D-Ribose 5-phosphate <=> AMP + 5-Phospho-alpha-D-ribose 1-diphosphate (R01049, EC 2.7.6.1). Catalysed by ribose-phosphate pyrophosphokinase: AHA_3154.
  D-Fructose 1,6-bisphosphate => D-Fructose 6-phosphate. D-Fructose 1,6-bisphosphate + H2O <=> D-Fructose 6-phosphate + Orthophosphate (R00762, EC 3.1.3.11). Catalysed by fructose-1,6-bisphosphatase II: glpX (AHA_0464); fructose-1,6-bisphosphatase I: fbp (AHA_2002).
  alpha-D-Glucose 6-phosphate <=> beta-D-Fructose 6-phosphate (R02740, EC 5.3.1.9). Catalysed by glucose-6-phosphate isomerase: pgi; glucose-6-phosphate isomerase, archaeal: AHA_2345.
  D-Gluconic acid => 6-Phospho-D-gluconate. ATP + D-Gluconic acid <=> ADP + 6-Phospho-D-gluconate (R01737, EC 2.7.1.12). Catalysed by gluconokinase: aroK-1 (AHA_0287).
  D-Ribose <=> D-Ribose 5-phosphate. ATP + D-Ribose <=> ADP + D-Ribose 5-phosphate (R01051, EC 2.7.1.15). Catalysed by ribokinase: rbsK (AHA_2313).
  alpha-D-Ribose 1-phosphate <=> D-Ribose 5-phosphate (R01057, EC 5.4.2.2, 5.4.2.7). Catalysed by phosphoglucomutase: pgm (AHA_1537); phosphopentomutase: deoB (AHA_3688).
  2-Deoxy-D-ribose 1-phosphate <=> 2-Deoxy-D-ribose 5-phosphate (R02749, EC 5.4.2.7). Catalysed by phosphopentomutase: deoB.
  2-Deoxy-D-ribose 5-phosphate <=> D-Glyceraldehyde 3-phosphate. 2-Deoxy-D-ribose 5-phosphate <=> D-Glyceraldehyde 3-phosphate + Acetaldehyde (R01066, EC 4.1.2.4). Catalysed by deoxyribose-phosphate aldolase: deoC-1 (AHA_0960), deoC-2 (AHA_3690).
  Deoxyribose <=> 2-Deoxy-D-ribose 5-phosphate. 2-Deoxy-D-ribose 5-phosphate + ADP <=> Deoxyribose + ATP (R02750, EC 2.7.1.15). Catalysed by ribokinase: rbsK.

The pathway described above: Pentose phosphate pathway - Aeromonas hydrophila subsp. hydrophila ATCC 7966
KEGG pathway aha00030
Class: Metabolism > Carbohydrate metabolism

The pentose phosphate pathway is a process of glucose turnover that produces NADPH as reducing equivalents and pentoses as essential parts of nucleotides. There are two different phases in the pathway. One is irreversible oxidative phase in which glucose-6P is converted to ribulose-5P by oxidative decarboxylation, and NADPH is generated. The other is reversible non-oxidative phase in which phosphorylated sugars are interconverted to generate xylulose-5P, ribulose-5P, and ribose-5P. Phosphoribosyl pyrophosphate (PRPP) formed from ribose-5P is an activated compound used in the biosynthesis of histidine and purine/pyrimidine nucleotides. This pathway map also shows the Entner-Doudoroff pathway where 6-P-gluconate is dehydrated and then cleaved into pyruvate and glyceraldehyde-3P.

Modules complete in this genome:
  PRPP biosynthesis, ribose-5P => PRPP (M00005)
  Pentose phosphate pathway, non-oxidative phase, fructose-6P => ribose-5P (M00007)
